Pantothenate and CoA biosynthesis in Lactobacillus delbrueckii subsp. bulgaricus
Subsystem of Lactobacillus delbrueckii subsp. bulgaricus strain Lb1-GS-1 (Tjmoutinho/Lactobacillus), a genome-scale metabolic model of Lactobacillus delbrueckii subsp. bulgaricus. It holds 10 reactions and 5 genes.
The model file names no subsystems; reactions are grouped by the subsystem or pathway that their identifiers have in BiGG, VMH, KEGG or MetaCyc, so a group may be only a fragment of its pathway.

reaction | equation | compartment | EC | gene rule | PMID
ATP:pantothenate 4'-phosphotransferase | ATP + PAN <=> ADP + H+ + 4-phosphopantothenate | cytosol | 2.7.1.33 | 1585_._18_._peg_._257 or 1585_._18_._peg_._257 | -
(R)-4'-Phosphopantothenate:L-cysteine ligase | CTP + L-Cysteine + 4-phosphopantothenate => PPi + CMP + 2 H+ + (R)-4'-Phosphopantothenoyl-L-cysteine | cytosol | 6.3.2.5 | 1585_._18_._peg_._125 | -
ATP:pantothenate 4'-phosphotransferase | ATP + N-Pantothenoylcysteine <=> ADP + H+ + (R)-4'-Phosphopantothenoyl-L-cysteine | cytosol | 2.7.1.33 | 1585_._18_._peg_._257 | -
N-[(R)-4'-Phosphopantothenoyl]-L-cysteine carboxy-lyase | H+ + (R)-4'-Phosphopantothenoyl-L-cysteine => CO2 + Phosphopantetheine | cytosol | 4.1.1.36 | 1585_._18_._peg_._125 and 1585_._18_._peg_._125 | -
ATP:pantetheine-4'-phosphate adenylyltransferase | ATP + Phosphopantetheine <=> PPi + Dephospho-CoA | cytosol | 2.7.7.3 | 1585_._18_._peg_._1686 | -
ATP:dephospho-CoA 3'-phosphotransferase | ATP + Dephospho-CoA => ADP + CoA + H+ | cytosol | 2.7.1.24 | 1585_._18_._peg_._943 | -
ATP:pantothenate 4'-phosphotransferase | ATP + Pantetheine <=> ADP + H+ + Phosphopantetheine | cytosol | 2.7.1.33, 2.7.1.34 | 1585_._18_._peg_._257 | -
(R)-4'-Phosphopantothenate:L-cysteine ligase | ATP + L-Cysteine + 4-phosphopantothenate => PPi + AMP + 2 H+ + (R)-4'-Phosphopantothenoyl-L-cysteine | cytosol | 6.3.2.5, 6.3.2.51 | 1585_._18_._peg_._125 | -
5,10-Methylenetetrahydrofolate:3-methyl-2-oxobutanoate hydroxymethyltransferase | H2O + 3-Methyl-2-oxobutanoate + 5-10-Methylenetetrahydrofolate <=> Tetrahydrofolate + 2-Dehydropantoate | cytosol | 2.1.2.11 | 1585_._18_._peg_._1155 | -
CoA:apo-[acyl-carrier-protein] pantetheinephosphotransferase | CoA + apo-ACP => Adenosine 3-5-bisphosphate + ACP | cytosol | 2.7.8.-, 2.7.8.7 | - | -